Pathway: Biosynthesis of secondary metabolites - Theropithecus gelada (gelada) (part 3 of 3)
KEGG pathway tge01110
Organism: Theropithecus gelada (gelada) (Eukaryotes > Animals > Mammals > Primates)
The steps and any description are KEGG's general ones. This genome's genes are matched to them by orthology.

Further reactions
  L-2-Aminoadipate <=> L-2-Aminoadipate 6-semialdehyde. L-2-Aminoadipate 6-semialdehyde + NAD+ + H2O <=> L-2-Aminoadipate + NADH + H+ (R03102, EC 1.2.1.31). Catalysed by aldehyde dehydrogenase family 7 member A1: ALDH7A1.
  L-2-Aminoadipate <=> L-2-Aminoadipate 6-semialdehyde. L-2-Aminoadipate 6-semialdehyde + NADP+ + H2O <=> L-2-Aminoadipate + NADPH + H+ (R03103, EC 1.2.1.31). Catalysed by aldehyde dehydrogenase family 7 member A1: ALDH7A1.
  Cephalosporin C <=> (7R)-7-(5-Carboxy-5-oxopentanoyl)aminocephalosporinate. Cephalosporin C + H2O + Oxygen <=> (7R)-7-(5-Carboxy-5-oxopentanoyl)aminocephalosporinate + Ammonia + Hydrogen peroxide (R07400, EC 1.4.3.3). Catalysed by D-amino-acid oxidase: DAO (112634438).
  S-Adenosyl-L-methionine <=> S-Adenosylmethioninamine. S-Adenosyl-L-methionine + H+ <=> S-Adenosylmethioninamine + CO2 (R00178, EC 4.1.1.50). Catalysed by S-adenosylmethionine decarboxylase: AMD1 (112622258).
  L-Arginine <=> Urea + L-Ornithine. L-Arginine + H2O <=> L-Ornithine + Urea (R00551, EC 3.5.3.1). Catalysed by arginase: ARG1 (112622749), ARG2 (112629215).
  L-Arginine <=> L-Citrulline. 2 L-Arginine + 4 Oxygen + 3 NADPH + 3 H+ <=> 2 Nitric oxide + 2 L-Citrulline + 3 NADP+ + 4 H2O (R00557, EC 1.14.13.39). Catalysed by nitric-oxide synthase, brain: NOS1 (112634545); nitric-oxide synthase, inducible: NOS2 (112609895); nitric-oxide synthase, endothelial: NOS3 (112620359).
  L-Arginine <=> Agmatine. L-Arginine <=> Agmatine + CO2 (R00566, EC 4.1.1.19). Catalysed by arginine decarboxylase: AZIN2 (112628280).
  Propanoyl-CoA <=> (S)-Methylmalonyl-CoA. ATP + Propanoyl-CoA + HCO3- <=> ADP + Orthophosphate + (S)-Methylmalonyl-CoA (R01859, EC 6.4.1.3). Catalysed by propionyl-CoA carboxylase alpha subunit: PCCA (112610664); propionyl-CoA carboxylase beta subunit: PCCB (112618698).
  Isocitrate <=> 2-Oxoglutarate. Isocitrate + NAD+ <=> 2-Oxoglutarate + CO2 + NADH + H+ (R00709, EC 1.1.1.41). Catalysed by isocitrate dehydrogenase (NAD+): IDH3G (112615088), IDH3A (112627387), IDH3B (112633043).
  Isocitrate <=> Oxalosuccinate. Isocitrate + NADP+ <=> Oxalosuccinate + NADPH + H+ (R01899, EC 1.1.1.42). Catalysed by isocitrate dehydrogenase: 112622516, IDH2 (112628312), IDH1 (112635915).
  Oxalosuccinate <=> 2-Oxoglutarate. Oxalosuccinate <=> 2-Oxoglutarate + CO2 (R00268, EC 1.1.1.42). Catalysed by isocitrate dehydrogenase: 112622516, IDH2, IDH1.
  (S)-Malate <=> Fumarate. (S)-Malate <=> Fumarate + H2O (R01082, EC 4.2.1.2). Catalysed by fumarate hydratase, class II: FH (112628430).
  D-Glucose 1-phosphate <=> alpha-D-Glucose 6-phosphate (R00959, EC 5.4.2.2). Catalysed by phosphoglucomutase: PGM1 (112621129); phosphoglucomutase / phosphopentomutase: PGM2 (112624905).
  alpha-D-Glucose 6-phosphate <=> beta-D-Glucose 6-phosphate (R02739, EC 5.3.1.9). Catalysed by glucose-6-phosphate isomerase: GPI (112611998).
  beta-D-Glucose 6-phosphate <=> D-Glucono-1,5-lactone 6-phosphate. beta-D-Glucose 6-phosphate + NADP+ <=> D-Glucono-1,5-lactone 6-phosphate + NADPH + H+ (R02736, EC 1.1.1.363, 1.1.1.49). Catalysed by glucose-6-phosphate 1-dehydrogenase: G6PD (112615545); hexose-6-phosphate dehydrogenase: H6PD (112636643).
  D-Glucono-1,5-lactone 6-phosphate <=> 6-Phospho-D-gluconate. D-Glucono-1,5-lactone 6-phosphate + H2O <=> 6-Phospho-D-gluconate (R02035, EC 3.1.1.31). Catalysed by 6-phosphogluconolactonase: PGLS (112613347); hexose-6-phosphate dehydrogenase: H6PD.
  6-Phospho-D-gluconate <=> D-Ribulose 5-phosphate. 6-Phospho-D-gluconate + NADP+ <=> D-Ribulose 5-phosphate + CO2 + NADPH + H+ (R01528, EC 1.1.1.44). Catalysed by 6-phosphogluconate dehydrogenase: PGD (112632737).
  6-Phospho-D-gluconate <=> D-Ribulose 5-phosphate. 6-Phospho-D-gluconate + NAD+ <=> D-Ribulose 5-phosphate + CO2 + NADH + H+ (R10221, EC 1.1.1.343). Catalysed by 6-phosphogluconate dehydrogenase: PGD.
  beta-D-Glucose 6-phosphate <=> D-Glucono-1,5-lactone 6-phosphate. beta-D-Glucose 6-phosphate + NAD+ <=> D-Glucono-1,5-lactone 6-phosphate + NADH + H+ (R10907, EC 1.1.1.363). Catalysed by glucose-6-phosphate 1-dehydrogenase: G6PD.
  alpha-D-Glucose 6-phosphate <=> beta-D-Fructose 6-phosphate (R02740, EC 5.3.1.9). Catalysed by glucose-6-phosphate isomerase: GPI.
  alpha-D-Glucose 6-phosphate <=> D-Fructose 6-phosphate (R13199, EC 5.3.1.9). Catalysed by glucose-6-phosphate isomerase: GPI.
  D-Glucose 1-phosphate <=> D-Glucose 6-phosphate (R08639, EC 5.4.2.2). Catalysed by phosphoglucomutase: PGM1.
  D-Glucose 6-phosphate <=> D-Glucose. ATP + D-Glucose <=> ADP + D-Glucose 6-phosphate (R00299, EC 2.7.1.1, 2.7.1.2). Catalysed by hexokinase: HK2 (112604885), HK3 (112626931), HK1 (112631174), HKDC1 (112631439); glucokinase: GCK (112620869).
  D-Glucono-1,5-lactone <=> D-Gluconic acid. D-Glucono-1,5-lactone + H2O <=> D-Gluconic acid (R01519, EC 3.1.1.17). Catalysed by gluconolactonase: RGN (112615813).
  D-Gluconic acid <=> 6-Phospho-D-gluconate. ATP + D-Gluconic acid <=> ADP + 6-Phospho-D-gluconate (R01737, EC 2.7.1.12). Catalysed by gluconokinase: IDNK (112608106).
  D-Glucose 6-phosphate <=> D-Glucose. D-Glucose 6-phosphate + H2O <=> D-Glucose + Orthophosphate (R00303, EC 3.1.3.9). Catalysed by glucose-6-phosphatase: G6PC3 (112609342), G6PC1 (112609747), G6PC2 (112635835).
  D-Glucose 6-phosphate <=> D-Fructose 6-phosphate (R00771, EC 5.3.1.9). Catalysed by glucose-6-phosphate isomerase: GPI.
  D-Glucose 6-phosphate <=> 1D-myo-Inositol 3-phosphate (R07324, EC 5.5.1.4). Catalysed by myo-inositol-1-phosphate synthase: ISYNA1 (112612662).
  1D-myo-Inositol 3-phosphate <=> myo-Inositol. 1D-myo-Inositol 3-phosphate + H2O <=> myo-Inositol + Orthophosphate (R01187, EC 3.1.3.25). Catalysed by myo-inositol-1(or 4)-monophosphatase: IMPA2 (112611343), IMPA1 (112629985).
  Starch <=> D-Glucose 1-phosphate. Starch + Orthophosphate <=> Amylose + D-Glucose 1-phosphate (R02111, EC 2.4.1.1). Catalysed by glycogen phosphorylase: PYGM (112606600), PYGL (112628698), PYGB (112632514); glycogen debranching enzyme: AGL (112635037).
  Starch <=> Maltose + Dextrin. Starch <=> Dextrin + Maltose (R02112, EC 3.2.1.1). Catalysed by alpha-amylase: 112607926, 112607935.
  Maltodextrin <=> Maltose. Maltodextrin + H2O <=> Maltose (R11262, EC 3.2.1.1). Catalysed by alpha-amylase: 112607926, 112607935.
  alpha,alpha-Trehalose <=> D-Glucose. alpha,alpha-Trehalose + H2O <=> 2 D-Glucose (R00010, EC 3.2.1.28). Catalysed by alpha,alpha-trehalase: TREH (112606056).
  Succinate <=> Succinyl-CoA. GTP + Succinate + CoA <=> GDP + Orthophosphate + Succinyl-CoA (R00432, EC 6.2.1.4). Catalysed by succinyl-CoA synthetase alpha subunit: SUCLG1 (112604602); succinyl-CoA synthetase beta subunit: SUCLA2 (112610794), SUCLG2 (112619212).
  Succinate <=> Succinyl-CoA. ITP + Succinate + CoA <=> IDP + Orthophosphate + Succinyl-CoA (R00727, EC 6.2.1.4). Catalysed by succinyl-CoA synthetase alpha subunit: SUCLG1; succinyl-CoA synthetase beta subunit: SUCLA2, SUCLG2.
  Succinate <=> Fumarate. Quinone + Succinate <=> Hydroquinone + Fumarate (R02164, EC 1.3.5.1). Catalysed by succinate dehydrogenase (ubiquinone) flavoprotein subunit: SDHA (112626574); succinate dehydrogenase (ubiquinone) iron-sulfur subunit: SDHB (112606353); succinate dehydrogenase (ubiquinone) cytochrome b560 subunit: 112611550, SDHC (112612934), 112620834; succinate dehydrogenase (ubiquinone) membrane anchor subunit: SDHD (112605581).
  L-Threonine <=> 2-Oxobutanoate. L-Threonine <=> 2-Oxobutanoate + Ammonia (R00996, EC 4.3.1.19). Catalysed by L-serine/L-threonine ammonia-lyase: SDS, SDSL.
  Fe-coproporphyrin III <=> Coproporphyrin III. Fe-coproporphyrin III + 2 H+ <=> Coproporphyrin III + Fe2+ (R11329, EC 4.99.1.9). Catalysed by protoporphyrin/coproporphyrin ferrochelatase: FECH.
  Aminofructose 6-phosphate <=> Iminoerythrose 4-phosphate. Aminofructose 6-phosphate + D-Ribose 5-phosphate <=> Iminoerythrose 4-phosphate + Sedoheptulose 7-phosphate (R06590, EC 2.2.1.1). Catalysed by transketolase: TKTL1, TKT, TKTL2.
  Cadaverine <=> 5-Aminopentanal. Cadaverine + H2O + Oxygen <=> 5-Aminopentanal + Ammonia + Hydrogen peroxide (R06740, EC 1.4.3.21). Catalysed by primary-amine oxidase: AOC2, 112616946, AOC3.
  AMP <=> ADP. ADP + H2O <=> AMP + Orthophosphate (R00122, EC 3.6.1.5). Catalysed by apyrase: ENTPD8, ENTPD3, ENTPD1.
  AMP <=> ADP. ATP + AMP <=> 2 ADP (R00127, EC 2.7.4.3). Catalysed by adenylate kinase: AK1 (112607795), AK8 (112607855), AK2 (112624681), AK5 (112627322), AK7 (112628850), AK4 (112631248), 112634718; adenylate kinase: AK6 (112625872); adenylate/nucleoside-diphosphate kinase: AK9.
  AMP <=> IMP. AMP + H2O <=> IMP + Ammonia (R00181, EC 3.5.4.6). Catalysed by AMP deaminase: AMPD3 (112606677), AMPD1 (112619398), AMPD2 (112625797).
  IMP <=> 1-(5'-Phosphoribosyl)-5-formamido-4-imidazolecarboxamide. IMP + H2O <=> 1-(5'-Phosphoribosyl)-5-formamido-4-imidazolecarboxamide (R01127, EC 3.5.4.10). Catalysed by phosphoribosylaminoimidazolecarboxamide formyltransferase / IMP cyclohydrolase: 112627768, ATIC (112636081).
  IMP <=> Xanthosine 5'-phosphate. IMP + NAD+ + H2O <=> Xanthosine 5'-phosphate + NADH + H+ (R01130, EC 1.1.1.205). Catalysed by IMP dehydrogenase: 112615846, IMPDH2 (112618848), IMPDH1 (112620784).
  Xanthosine 5'-phosphate <=> Xanthine. Xanthosine 5'-phosphate + Diphosphate <=> Xanthine + 5-Phospho-alpha-D-ribose 1-diphosphate (R02142, EC 2.4.2.8). Catalysed by hypoxanthine phosphoribosyltransferase: HPRT1 (112616039).
  Xanthosine 5'-phosphate <=> Xanthosine. Xanthosine 5'-phosphate + H2O <=> Xanthosine + Orthophosphate (R02719, EC 3.1.3.5). Catalysed by 5'-nucleotidase: NT5C1B (112605077), NT5C1A (112606409), NT5M (112609652), NT5C (112610409), NT5C2 (112631142); 5'-nucleotidase: NT5E (112622905).
  Xanthosine <=> Xanthine. Xanthosine + Orthophosphate <=> Xanthine + alpha-D-Ribose 1-phosphate (R02297, EC 2.4.2.1). Catalysed by purine-nucleoside phosphorylase: PNP (112628737).
  AMP <=> ADP. Nucleoside triphosphate + AMP <=> NDP + ADP (R00333, EC 2.7.4.10). Catalysed by nucleoside-triphosphate--adenylate kinase: AK3 (112607984).
  L-Asparagine <=> L-Aspartate. L-Asparagine + H2O <=> L-Aspartate + Ammonia (R00485, EC 3.5.1.1). Catalysed by L-asparaginase / beta-aspartyl-peptidase: ASRGL1 (112606791).
  Sulfate <=> Adenylyl sulfate. ATP + Sulfate <=> Diphosphate + Adenylyl sulfate (R00529, EC 2.7.7.4). Catalysed by 3'-phosphoadenosine 5'-phosphosulfate synthase: PAPSS1 (112624503), PAPSS2 (112631643).
  L-Asparagine <=> L-Aspartate. ATP + L-Aspartate + L-Glutamine + H2O <=> AMP + Diphosphate + L-Asparagine + L-Glutamate (R00578, EC 6.3.5.4). Catalysed by asparagine synthase (glutamine-hydrolysing): ASNS (112620292).
  N-Acetylornithine <=> L-Ornithine. N-Acetylornithine + H2O <=> Acetate + L-Ornithine (R00669, EC 3.5.1.14). Catalysed by aminoacylase: 112619217.
  (S)-Lactate <=> Pyruvate. (S)-Lactate + NAD+ <=> Pyruvate + NADH + H+ (R00703, EC 1.1.1.27). Catalysed by L-lactate dehydrogenase: 112605266, LDHAL6A (112606119), LDHA (112606355), LDHC (112606356), 112613909, 112624787, LDHAL6B (112627364), LDHB (112634676), 112634809, 112636501.
  Ethanol <=> Acetaldehyde. Ethanol + NADP+ <=> Acetaldehyde + NADPH + H+ (R00746, EC 1.1.1.2). Catalysed by alcohol dehydrogenase (NADP+): AKR1A1 (112623751).
  Ethanol <=> Acetaldehyde. Ethanol + NAD+ <=> Acetaldehyde + NADH + H+ (R00754, EC 1.1.1.1). Catalysed by S-(hydroxymethyl)glutathione dehydrogenase / alcohol dehydrogenase: ADH5 (112624429); alcohol dehydrogenase 1/7: ADH7 (112624674), 112625323, 112625324, 112625325; alcohol dehydrogenase 6: ADH6 (112624743).
  5-Phosphoribosylamine <=> 5-Phospho-alpha-D-ribose 1-diphosphate. 5-Phosphoribosylamine + Diphosphate + L-Glutamate <=> L-Glutamine + 5-Phospho-alpha-D-ribose 1-diphosphate + H2O (R01072, EC 2.4.2.14). Catalysed by amidophosphoribosyltransferase: PPAT (112625130).
  L-Leucine <=> 4-Methyl-2-oxopentanoate. L-Leucine + 2-Oxoglutarate <=> 4-Methyl-2-oxopentanoate + L-Glutamate (R01090, EC 2.6.1.42). Catalysed by branched-chain amino acid aminotransferase: BCAT2, BCAT1.
  Butanoyl-CoA <=> Crotonoyl-CoA. Butanoyl-CoA + FAD <=> FADH2 + Crotonoyl-CoA (R01175, EC 1.3.3.6, 1.3.8.1, 1.3.8.7). Catalysed by acyl-CoA oxidase: ACOX1, ACOX3; butyryl-CoA dehydrogenase: ACADS (112635486); acyl-CoA dehydrogenase: ACADM (112624480); short-chain 2-methylacyl-CoA dehydrogenase: ACADSB (112631223).
  alpha-D-Glucose <=> beta-D-Glucose (R01602, EC 5.1.3.3). Catalysed by aldose 1-epimerase: GALM (112636913).
  beta-D-Glucose <=> beta-D-Glucose 6-phosphate. ATP + beta-D-Glucose <=> ADP + beta-D-Glucose 6-phosphate (R01600, EC 2.7.1.1, 2.7.1.2). Catalysed by hexokinase: HK2, HK3, HK1, HKDC1; glucokinase: GCK.
  beta-D-Glucose <=> beta-D-Glucose 6-phosphate. beta-D-Glucose + ADP <=> beta-D-Glucose 6-phosphate + AMP (R09086, EC 2.7.1.147). Catalysed by ADP-dependent glucokinase: ADPGK (112627792).
  alpha-D-Glucose <=> alpha-D-Glucose 6-phosphate. ATP + alpha-D-Glucose <=> ADP + alpha-D-Glucose 6-phosphate (R01786, EC 2.7.1.1, 2.7.1.2). Catalysed by hexokinase: HK2, HK3, HK1, HKDC1; glucokinase: GCK.
  (S)-3-Hydroxybutanoyl-CoA <=> Acetoacetyl-CoA. (S)-3-Hydroxybutanoyl-CoA + NAD+ <=> Acetoacetyl-CoA + NADH + H+ (R01975, EC 1.1.1.35). Catalysed by 3-hydroxyacyl-CoA dehydrogenase: HADH (112624539); enoyl-CoA hydratase / 3-hydroxyacyl-CoA dehydrogenase / 3,2-trans-enoyl-CoA isomerase: EHHADH (112619647).
  2-Hexaprenyl-3-methyl-5-hydroxy-6-methoxy-1,4-benzoquinone <=> Ubiquinone-6. 2-Hexaprenyl-3-methyl-5-hydroxy-6-methoxy-1,4-benzoquinone + S-Adenosyl-L-methionine <=> Ubiquinone-6 + S-Adenosyl-L-homocysteine (R02175, EC 2.1.1.64). Catalysed by polyprenyldihydroxybenzoate methyltransferase / 3-demethylubiquinol 3-O-methyltransferase: COQ3.
  Bilirubin <=> Bilirubin beta-diglucuronide. 2 UDP-glucuronate + Bilirubin <=> 2 UDP + Bilirubin beta-diglucuronide (R02389, EC 2.4.1.17). Catalysed by glucuronosyltransferase: 112614480, 112614481, 112615319, 112624278, 112624279, 112624280, 112624281, 112624282, UGT2B4 (112624284), UGT2A3 (112624285), 112624646, 112624786, 112624823, UGT1A6 (112636116).
  Bilirubin beta-diglucuronide <=> D-Urobilinogen. Bilirubin beta-diglucuronide + 2 H2O + 3 Reduced acceptor <=> D-Urobilinogen + 2 D-Glucuronate + 3 Acceptor (R04979, EC 3.2.1.31). Catalysed by beta-glucuronidase: 112620246, 112620249.
  Bilirubin <=> Biliverdin. Bilirubin + NAD+ <=> Biliverdin + NADH + H+ (R02391, EC 1.3.1.24). Catalysed by biliverdin reductase: BLVRA (112621432); biliverdin reductase / flavin reductase: BLVRB (112613110).
  Bilirubin <=> Biliverdin. Bilirubin + NADP+ <=> Biliverdin + NADPH + H+ (R02393, EC 1.3.1.24). Catalysed by biliverdin reductase: BLVRA; biliverdin reductase / flavin reductase: BLVRB.
  Prunasin <=> Mandelonitrile. Prunasin + H2O <=> Mandelonitrile + D-Glucose (R02558, EC 3.2.1.21). Catalysed by beta-glucosidase: 112624661.
  Long-chain acyl-CoA <=> Long-chain fatty acid. Long-chain acyl-CoA + H2O <=> Long-chain fatty acid + CoA (R09450, EC 3.1.2.2). Catalysed by acyl-coenzyme A thioesterase 1/2/4: 112617733, ACOT2 (112617734), ACOT4 (112628807); acyl-coenzyme A thioesterase THEM4: THEM4 (112631666); acyl-coenzyme A thioesterase 7: ACOT7 (112636333); acyl-coenzyme A thioesterase THEM5: THEM5 (112618686).
  Long-chain acyl-CoA <=> Long-chain alcohol. Long-chain acyl-CoA + 2 NADPH + 2 H+ <=> Long-chain alcohol + 2 NADP+ + CoA (R10104, EC 1.2.1.84). Catalysed by alcohol-forming fatty acyl-CoA reductase: FAR1 (112606523), FAR2 (112634351).
  Prunasin <=> Amygdalin. Prunasin + D-Glucose <=> Amygdalin + H2O (R02985, EC 3.2.1.21). Catalysed by beta-glucosidase: 112624661.
  (S)-3-Hydroxybutanoyl-CoA <=> Crotonoyl-CoA. (S)-3-Hydroxybutanoyl-CoA <=> Crotonoyl-CoA + H2O (R03026, EC 4.2.1.17). Catalysed by enoyl-CoA hydratase: ECHS1 (112631260); enoyl-CoA hydratase / 3-hydroxyacyl-CoA dehydrogenase / 3,2-trans-enoyl-CoA isomerase: EHHADH; enoyl-CoA hydratase / long-chain 3-hydroxyacyl-CoA dehydrogenase: HADHA (112637000).
  (S)-2-Methylbutanoyl-CoA <=> 2-Methylbut-2-enoyl-CoA. (S)-2-Methylbutanoyl-CoA + Acceptor <=> 2-Methylbut-2-enoyl-CoA + Reduced acceptor (R03172, EC 1.3.8.1, 1.3.8.5, 1.3.8.7). Catalysed by butyryl-CoA dehydrogenase: ACADS; acyl-CoA dehydrogenase: ACADM; short-chain 2-methylacyl-CoA dehydrogenase: ACADSB.
  Links (S)-2-Methylbutanoyl-CoA and CoA. (S)-2-Methylbutanoyl-CoA + Enzyme N6-(dihydrolipoyl)lysine <=> CoA + [Dihydrolipoyllysine-residue (2-methylpropanoyl)transferase] S-(2-methylbutanoyl)dihydrolipoyllysine (R03174, EC 2.3.1.168). Catalysed by 2-oxoisovalerate dehydrogenase E2 component (dihydrolipoyl transacylase): DBT (112613808).
  Lathosterol <=> 5alpha-Cholest-8-en-3beta-ol (R03353, EC 5.3.3.5). Catalysed by cholestenol Delta-isomerase: EBP.
  Calcidiol <=> Vitamin D3. Calcidiol + [Oxidized NADPH---hemoprotein reductase] + H2O <=> Vitamin D3 + [Reduced NADPH---hemoprotein reductase] + Oxygen (R03611, EC 1.14.14.24). Catalysed by vitamin D 25-hydroxylase: CYP2R1 (112606070).
  5-Phosphoribosylamine <=> 5'-Phosphoribosylglycinamide. ATP + 5-Phosphoribosylamine + Glycine <=> ADP + Orthophosphate + 5'-Phosphoribosylglycinamide (R04144, EC 6.3.4.13). Catalysed by phosphoribosylamine--glycine ligase / phosphoribosylglycinamide formyltransferase / phosphoribosylformylglycinamidine cyclo-ligase: GART (112620929).
  5'-Phosphoribosylglycinamide <=> 5'-Phosphoribosyl-N-formylglycinamide. 10-Formyltetrahydrofolate + 5'-Phosphoribosylglycinamide <=> Tetrahydrofolate + 5'-Phosphoribosyl-N-formylglycinamide (R04325, EC 2.1.2.2). Catalysed by phosphoribosylamine--glycine ligase / phosphoribosylglycinamide formyltransferase / phosphoribosylformylglycinamidine cyclo-ligase: GART.
  5'-Phosphoribosyl-N-formylglycinamide <=> 2-(Formamido)-N1-(5'-phosphoribosyl)acetamidine. ATP + 5'-Phosphoribosyl-N-formylglycinamide + L-Glutamine + H2O <=> ADP + Orthophosphate + 2-(Formamido)-N1-(5'-phosphoribosyl)acetamidine + L-Glutamate (R04463, EC 6.3.5.3). Catalysed by phosphoribosylformylglycinamidine synthase: PFAS (112609609).
  2-(Formamido)-N1-(5'-phosphoribosyl)acetamidine <=> Aminoimidazole ribotide. ATP + 2-(Formamido)-N1-(5'-phosphoribosyl)acetamidine <=> ADP + Orthophosphate + Aminoimidazole ribotide (R04208, EC 6.3.3.1). Catalysed by phosphoribosylamine--glycine ligase / phosphoribosylglycinamide formyltransferase / phosphoribosylformylglycinamidine cyclo-ligase: GART.
  1-(5-Phospho-D-ribosyl)-5-amino-4-imidazolecarboxylate <=> Aminoimidazole ribotide. 1-(5-Phospho-D-ribosyl)-5-amino-4-imidazolecarboxylate <=> Aminoimidazole ribotide + CO2 (R04209, EC 4.1.1.21). Catalysed by phosphoribosylaminoimidazole carboxylase / phosphoribosylaminoimidazole-succinocarboxamide synthase: PAICS (112625131).
  1-(5-Phospho-D-ribosyl)-5-amino-4-imidazolecarboxylate <=> 1-(5'-Phosphoribosyl)-5-amino-4-(N-succinocarboxamide)-imidazole. ATP + 1-(5-Phospho-D-ribosyl)-5-amino-4-imidazolecarboxylate + L-Aspartate <=> ADP + Orthophosphate + 1-(5'-Phosphoribosyl)-5-amino-4-(N-succinocarboxamide)-imidazole (R04591, EC 6.3.2.6). Catalysed by phosphoribosylaminoimidazole carboxylase / phosphoribosylaminoimidazole-succinocarboxamide synthase: PAICS.
  1-(5'-Phosphoribosyl)-5-amino-4-(N-succinocarboxamide)-imidazole <=> 1-(5'-Phosphoribosyl)-5-amino-4-imidazolecarboxamide. 1-(5'-Phosphoribosyl)-5-amino-4-(N-succinocarboxamide)-imidazole <=> Fumarate + 1-(5'-Phosphoribosyl)-5-amino-4-imidazolecarboxamide (R04559, EC 4.3.2.2). Catalysed by adenylosuccinate lyase: ADSL (112633437).
  1-(5'-Phosphoribosyl)-5-amino-4-imidazolecarboxamide <=> 1-(5'-Phosphoribosyl)-5-formamido-4-imidazolecarboxamide. 10-Formyltetrahydrofolate + 1-(5'-Phosphoribosyl)-5-amino-4-imidazolecarboxamide <=> Tetrahydrofolate + 1-(5'-Phosphoribosyl)-5-formamido-4-imidazolecarboxamide (R04560, EC 2.1.2.3). Catalysed by phosphoribosylaminoimidazolecarboxamide formyltransferase / IMP cyclohydrolase: 112627768, ATIC.
  (2S,3S)-3-Hydroxy-2-methylbutanoyl-CoA <=> 2-Methylacetoacetyl-CoA. (2S,3S)-3-Hydroxy-2-methylbutanoyl-CoA + NAD+ <=> 2-Methylacetoacetyl-CoA + NADH + H+ (R04203, EC 1.1.1.178, 1.1.1.35). Catalysed by 3-hydroxyacyl-CoA dehydrogenase: HADH; enoyl-CoA hydratase / 3-hydroxyacyl-CoA dehydrogenase / 3,2-trans-enoyl-CoA isomerase: EHHADH; 3-hydroxyacyl-CoA dehydrogenase / 3-hydroxy-2-methylbutyryl-CoA dehydrogenase: HSD17B10 (112616408).
  (2S,3S)-3-Hydroxy-2-methylbutanoyl-CoA <=> 2-Methylbut-2-enoyl-CoA. (2S,3S)-3-Hydroxy-2-methylbutanoyl-CoA <=> 2-Methylbut-2-enoyl-CoA + H2O (R04204, EC 4.2.1.17). Catalysed by enoyl-CoA hydratase: ECHS1; enoyl-CoA hydratase / 3-hydroxyacyl-CoA dehydrogenase / 3,2-trans-enoyl-CoA isomerase: EHHADH; enoyl-CoA hydratase / long-chain 3-hydroxyacyl-CoA dehydrogenase: HADHA.
  Lathosterol <=> 7-Dehydrocholesterol. Lathosterol + 2 Ferrocytochrome b5 + Oxygen + 2 H+ <=> 7-Dehydrocholesterol + 2 Ferricytochrome b5 + 2 H2O (R07215, EC 1.14.19.20). Catalysed by Delta7-sterol 5-desaturase: SC5D.
  1,7-Dimethylxanthine <=> Caffeine. Caffeine + NADPH + Oxygen + H+ <=> 1,7-Dimethylxanthine + NADP+ + Formaldehyde + H2O (R07939, EC 1.14.14.1). Catalysed by cytochrome P450 family 1 subfamily A2: CYP1A2 (112627775).
  1,7-Dimethylxanthine <=> 5-Acetylamino-6-formylamino-3-methyluracil (R07940, EC 2.3.1.5). Catalysed by arylamine N-acetyltransferase: NAT2 (112630309), NAT1 (112630315).
  1,7-Dimethylxanthine <=> 1,7-Dimethyluric acid. 1,7-Dimethylxanthine + Oxygen + H2O <=> 1,7-Dimethyluric acid + Hydrogen peroxide (R07977, EC 1.17.3.2). Catalysed by xanthine dehydrogenase/oxidase: XDH (112604828).
  alpha-D-Glucose <=> alpha-D-Glucose 6-phosphate. alpha-D-Glucose + ADP <=> alpha-D-Glucose 6-phosphate + AMP (R09085, EC 2.7.1.147). Catalysed by ADP-dependent glucokinase: ADPGK.
  Very-long-chain (3R)-3-hydroxyacyl-CoA <=> Very-long-chain 3-oxoacyl-CoA. Very-long-chain (3R)-3-hydroxyacyl-CoA + NADP+ <=> Very-long-chain 3-oxoacyl-CoA + NADPH + H+ (R10826, EC 1.1.1.330). Catalysed by 17beta-estradiol 17-dehydrogenase / very-long-chain 3-oxoacyl-CoA reductase: HSD17B12 (112607175).
  Very-long-chain (3R)-3-hydroxyacyl-CoA <=> Very-long-chain trans-2,3-dehydroacyl-CoA. Very-long-chain (3R)-3-hydroxyacyl-CoA <=> Very-long-chain trans-2,3-dehydroacyl-CoA + H2O (R10827, EC 4.2.1.134). Catalysed by very-long-chain (3R)-3-hydroxyacyl-CoA dehydratase: HACD4 (112608746), HACD2 (112619076), HACD3 (112627753), HACD1 (112631000).
  Very-long-chain trans-2,3-dehydroacyl-CoA <=> Very-long-chain acyl-CoA. Very-long-chain acyl-CoA + NADP+ <=> Very-long-chain trans-2,3-dehydroacyl-CoA + NADPH + H+ (R10828, EC 1.3.1.93). Catalysed by very-long-chain enoyl-CoA reductase: TECR (112613496).
  UDP-glucose <=> D-Glucose 1-phosphate. UDP-glucose + H2O <=> UMP + D-Glucose 1-phosphate (R00287, EC 3.6.1.9). Catalysed by ectonucleotide pyrophosphatase/phosphodiesterase family member 1/3: ENPP3 (112622681), ENPP1 (112623392).
  UDP-glucose <=> D-Glucose 1-phosphate. UTP + D-Glucose 1-phosphate <=> Diphosphate + UDP-glucose (R00289, EC 2.7.7.9). Catalysed by UTP--glucose-1-phosphate uridylyltransferase: UGP2 (112605406).
  UDP-glucose <=> Amylose. UDP-glucose + Amylose <=> UDP + Amylose (R00292, EC 2.4.1.11). Catalysed by glycogen synthase: GYS1 (112613604), GYS2 (112634452); glycogenin: GYG2 (112615643), GYG1 (112618267).
  D-Fructose <=> D-Fructose 6-phosphate. ATP + D-Fructose <=> ADP + D-Fructose 6-phosphate (R00760, EC 2.7.1.1). Catalysed by hexokinase: HK2, HK3, HK1, HKDC1.
  Sucrose <=> D-Fructose. Sucrose + H2O <=> D-Fructose + D-Glucose (R00801, EC 3.2.1.10, 3.2.1.20, 3.2.1.48). Catalysed by sucrase-isomaltase: SI (112618787); maltase-glucoamylase: MGAM2 (112620977), MGAM (112621698); lysosomal alpha-glucosidase: GAA (112609429); neutral alpha-glucosidase C: GANC (112627438).
  (S)-3-Methyl-2-oxopentanoic acid + Enzyme N6-(lipoyl)lysine <=> [Dihydrolipoyllysine-residue (2-methylpropanoyl)transferase] S-(2-methylbutanoyl)dihydrolipoyllysine + CO2 (R04225, EC 1.2.4.4). Catalysed by 2-oxoisovalerate dehydrogenase E1 component subunit alpha: BCKDHA (112612156); 2-oxoisovalerate dehydrogenase E1 component subunit beta: BCKDHB (112623328).
  Episterol + 2 Ferrocytochrome b5 + Oxygen + 2 H+ <=> 5,7,24(28)-Ergostatrienol + 2 Ferricytochrome b5 + 2 H2O (R07505). Catalysed by Delta7-sterol 5-desaturase: SC5D.
  Enzyme N6-(dihydrolipoyl)lysine + NAD+ <=> Enzyme N6-(lipoyl)lysine + NADH + H+ (R07618, EC 1.8.1.4). Catalysed by dihydrolipoyl dehydrogenase: DLD.

Other genes on the map
  PDHX (112606013): dihydrolipoamide dehydrogenase-binding protein of pyruvate dehydrogenase complex [K13997]
  BPNT2 (112629978): inositol monophosphatase 3 [K15759; EC 3.1.3.7]

Modules complete in this genome
  C10-C20 isoprenoid biosynthesis, non-plant eukaryotes (M00367)
  C5 isoprenoid biosynthesis, mevalonate pathway (M00095)
  Heme biosynthesis, animals and fungi, glycine => heme (M00868)
